One subsystem of iAP1008 (ZenglerLab/AspergillusGEM), a genome-scale metabolic model of an organism or community that the file does not name: 7 reactions and 1 gene.

1. allophanate hydrolase, mitochondria, EC 3.5.1.54
   3 H+ + H2O + Allophanate → 2 CO2 + 2 Ammonium  (_m)
   Genes: APT_9372

2. xanthine:NAD+ oxidoreductase
   H2O + NAD+ + Xanthine ⇌ H+ + NADH + Urate  (_c)

3. urate:oxygen oxidoreductase
   H2O [_c] + O2 [_c] + Urate [_c] ⇌ Hydrogen peroxide [_c] + 5Hydroxyisourate [_x]

4. 5-hydroxyisourate amidohydrolase
   H2O [_c] + 5Hydroxyisourate [_x] ⇌ 5 Hydroxy 2 oxo 4 ureido 2,5 dihydro 1H midazole 5 carboxylate [_x]

5. 2-oxo-4-hydroxy-4-carboxy-5-ureidoimidazoline decarboxylase
   5 Hydroxy 2 oxo 4 ureido 2,5 dihydro 1H midazole 5 carboxylate [_x] ⇌ Allantoin [_c] + CO2 [_c]

6. 2-aminomuconate deaminase
   H2O [_c] + 2-Aminomuconate [_x] ⇌ Ammonia [_x] + 4-oxalocrotonate [_x]

7. aminocyclopropanecarboxylate oxidase
   O2 [_c] + 1-Aminocyclopropane-1-carboxylate [_c] + L-Ascorbate [_x] ⇌ CO2 [_c] + 2 H2O [_c] + Ethylene [_x] + Cyanide ion [_x] + Dehydroascorbate [_x]

Subsystem: Urea cycle/amino group metabolism